One subsystem of AGORA 1.03 Mitsuokella multacida DSM 20544, a genome-scale metabolic model of Mitsuokella multacida DSM 20544: 6 reactions and 5 genes.

reaction | equation | compartment | EC | gene rule | PMID
Alpha-galactosidase (EC 3.2.1.22) | H2O + mannotriose (beta-1,4) ⇌ D-Galactose + Melibiose | cytosol | - | 500635.8.peg.1342 or 500635.8.peg.140 | -
a-galactosidase (stachyose) | H2O + Stachyose ⇌ D-Galactose + Raffinose | cytosol | - | 500635.8.peg.1342 or 500635.8.peg.140 | -
Raffinose galactohydrolase | H2O + Raffinose → D-Galactose + Sucrose | cytosol | 3.2.1, 3.2.1.22 | 500635.8.peg.1342 or 500635.8.peg.140 | -
sucrose hydrolyzing enzyme | H2O + Sucrose → D-Fructose + D-glucose | cytosol | 2.4.1.10, 2.4.1.4, 2.4.1.9 | 500635.8.peg.7 | -
raffinose hydrolyzing enzyme | H2O + Raffinose → D-Fructose + Melibiose | cytosol | 3.2.1.26 | 500635.8.peg.551 or 500635.8.peg.608 | -
a-galactosidase (melibiose) | H2O + Melibiose → D-Galactose + D-glucose | cytosol | 3.2.1.22 | 500635.8.peg.1342 or 500635.8.peg.140 | -

Subsystem: Plant polysaccharide degradation